Secondary Metabolites: Shikimate Pathway (SMP0453732)

Organism: Neisseria meningitidis Z2491
Category: Metabolite Pathway / Metabolic
Propagated by homology from SMP0001001

Summary:
The biosynthesis of shikimate starts with D-Erythrose-4-phosphate getting transformed into 3-deoxy-D-arabino-heptulosonate-7-phosphate through a phospho-2-dehydro-3-deoxyheptonate aldolase. This is followed by a 3-dehydroquinate synthase converting the 3-deoxy-D-arabino-heptulosonate-7-phosphate into a 3-dehydroquinate which in turn is conveted to 3-dehydroshikimate through a 3-dehydroquinate dehydratase. A this point 3-dehydroshikimate can be turned into Shikimic acid through 2 different reactions involving an NADPH driven Quinate/shikimate dehydrogenase or a NADPH driven shikimate dehydrogenase 2. Shikimate can also be transported through a shikimate:H+ symporter.